Taurine and hypotaurine metabolism - Salmonella enterica subsp. enterica serovar Agona SL483
KEGG pathway sea00430
Organism: Salmonella enterica subsp. enterica serovar Agona SL483 (Prokaryotes > Bacteria > Enterobacteria > Salmonella)
The steps and any description are KEGG's general ones. This genome's genes are matched to them by orthology.
Class: Metabolism > Metabolism of other amino acids

Phosphate acetyltransferase-acetate kinase pathway, acetyl-CoA => acetate (module M00579, complete in this genome)
1. Acetyl-CoA <=> Acetyl phosphate. Acetyl-CoA + Orthophosphate <=> CoA + Acetyl phosphate (R00230, EC 2.3.1.8). Catalysed by phosphate acetyltransferase: SeAg_B2479.
2. Acetyl phosphate <=> Acetate. ATP + Acetate <=> ADP + Acetyl phosphate (R00315, EC 2.7.2.1). Catalysed by acetate kinase: ackA (SeAg_B2478).

Further reactions
* Taurine => 5-L-Glutamyl-taurine. (5-L-Glutamyl)-peptide + Taurine <=> Peptide + 5-L-Glutamyl-taurine (R01687, EC 2.3.2.2). Catalysed by gamma-glutamyltranspeptidase / glutathione hydrolase: ggt (SeAg_B3753).

Modules complete in this genome
* Phosphate acetyltransferase-acetate kinase pathway, acetyl-CoA => acetate (M00579)
